One subsystem of AGORA2 Vibrio parahaemolyticus AN 5034, a genome-scale metabolic model of Vibrio parahaemolyticus AN 5034, version 2.01: 17 reactions and 46 genes.

1. ADP:alpha-D-aldose-1-phosphate adenylyltransferase
   ADP + beta-L-Aldose 1-phosphate <-> ADP-aldose + phosphate  (cytosol)
   Genes: WP_005489703.1 or WP_005464869.1

2. Amide hydrolase
   Amide + H2O <-> R total + Ammonium  (cytosol)
   Genes: (VIPARAN5034_RS20695 or WP_005465145.1 or VIPARAN5034_RS16300) or VIPARAN5034_RS03820 or (WP_005464341.1 or VIPARAN5034_RS17330)

3. cyclic 2,3-diphosphoglycerate synthase
   2,3-bisphosphonato-D-glycerate(5-) + ATP + H+ <-> ADP + Cyclic 2,3-bisphospho-D-glycerate + phosphate  (cytosol)
   Genes: WP_005380896.1 or VIPARAN5034_RS14110

4. D-Glyceraldehyde 3-phosphate phosphatase
   L-arginine + Glyceraldehyde 3-phosphate <-> H+ + L-N2-(2-Carboxyethyl)arginine + phosphate  (cytosol)
   Genes: WP_005455110.1 or VIPARAN5034_RS16015

5. Carboxylic Acid Dissociation, EC 4.2.1.1
   CO2 + H2O <-> H+ + Bicarbonate  (cytosol)
   Genes: WP_005490923.1 or WP_005462578.1 or VIPARAN5034_RS14375 or WP_005478264.1 or VIPARAN5034_RS20305 or VIPARAN5034_RS22570

6. Peptidylproline Cis-Trans-Isomerase, EC 5.2.1.8
   Peptidylproline-(Omega=0) <-> Peptidylproline-(Omega=180)  (cytosol)
   Genes: WP_005482527.1 or WP_005461979.1

7. Methylated-DNA-[Protein]-Cysteine S-Methyltransferase, EC 2.1.1.63
   Protein-L-Cysteine + Dna-Containing-6-O-Methylguanine <-> Protein-S-Methyl-L-Cysteine + Dna-Containing-Guanine  (cytosol)
   Genes: WP_005480776.1 or VIPARAN5034_RS11245 or WP_005477065.1

8. Aminoacyl-tRNA Aminoacylhydrolase, EC 3.1.1.29
   N-Substituted-Aminoacyl-tRNA + H2O -> N-Substituted-Amino-Acid + tRNA  (cytosol)
   Genes: VIPARAN5034_RS11065 or VIPARAN5034_RS06955

9. alcohol:NAD+ oxidoreductase
   2-Hydroxymethylnaphthalene + NAD+ <-> 2-Naphthaldehyde + H+ + NADH  (cytosol)
   Genes: WP_005454895.1 or WP_005482586.1 or WP_005477400.1 or VIPARAN5034_RS11875 or WP_005483569.1 or VIPARAN5034_RS13650 or WP_005479913.1 or VIPARAN5034_RS05915

10. alcohol:NAD+ oxidoreductase
   1-Hydroxymethylnaphthalene + NAD+ <-> 1-Naphthaldehyde + H+ + NADH  (cytosol)
   Genes: VIPARAN5034_RS13650 or WP_005479913.1 or VIPARAN5034_RS05915 or WP_005454895.1 or WP_005482586.1 or VIPARAN5034_RS11875 or WP_005483569.1 or WP_005477400.1

11. NAD+:peptide-diphthamide N-(ADP-D-ribosyl)transferase
   NAD+ + Peptide diphthamide <-> H+ + Nicotinamide + Peptide N-(ADP-D-ribosyl)diphthamide  (cytosol)
   Genes: WP_005456100.1 or VIPARAN5034_RS14755

12. primary_alcohol:NAD+ oxidoreductase
   Primary alcohol + NAD+ <-> Aldehyde + H+ + NADH  (cytosol)
   Genes: WP_005482586.1 or WP_005454895.1 or VIPARAN5034_RS11875 or WP_005483569.1 or WP_005477400.1 or WP_005479913.1 or VIPARAN5034_RS13650 or VIPARAN5034_RS05915

13. [Acetyl-CoA carboxylase] phosphate phosphohydrolase
   [Acetyl-CoA carboxylase] phosphate + H2O <-> [Acetyl-CoA carboxylase] + H+ + phosphate  (cytosol)
   Genes: WP_005462468.1

14. Peroxidase (Multiple Substrates), EC 1.11.1.21, 1.11.1.6, 1.11.1.7
   Hydrogen peroxide + methanol -> formaldehyde + 2 H2O  (cytosol)
   Genes: (VIPARAN5034_RS06855 or WP_005483247.1 or WP_005478394.1 or VIPARAN5034_RS22965 or VIPARAN5034_RS23705 or VIPARAN5034_RS19900 or WP_021450939.1) or (VIPARAN5034_RS23705 or WP_005381738.1 or VIPARAN5034_RS06855)

15. Secondary_alcohol:NAD+ oxidoreductase
   Secondary alcohol + NAD+ <-> H+ + Ketone + NADH  (cytosol)
   Genes: WP_005482586.1 or WP_005454895.1 or VIPARAN5034_RS11875 or WP_005483569.1 or WP_005477400.1 or WP_005479913.1 or VIPARAN5034_RS13650 or VIPARAN5034_RS05915

16. CTP:D-Tagatose 6-Phosphate 1-Phosphotransferase
   D-tagatofuranose 6-phosphate(2-) + CTP <-> D-tagatofuranose 1,6-bisphosphate(4-) + CDP + H+  (cytosol)
   Genes: WP_005490196.1 or VIPARAN5034_RS12900

17. ITP:D-Tagatose 6-Phosphate 1-Phosphotransferase
   D-tagatofuranose 6-phosphate(2-) + ITP(3-) <-> D-tagatofuranose 1,6-bisphosphate(4-) + H+ + IDP(3-)  (cytosol)
   Genes: VIPARAN5034_RS12900 or WP_005490196.1

Genes: WP_005489703.1, WP_005464869.1, VIPARAN5034_RS20695, WP_005465145.1, VIPARAN5034_RS16300, VIPARAN5034_RS03820, WP_005464341.1, VIPARAN5034_RS17330, WP_005380896.1, VIPARAN5034_RS14110, WP_005455110.1, VIPARAN5034_RS16015, WP_005490923.1, WP_005462578.1, VIPARAN5034_RS14375, WP_005478264.1, VIPARAN5034_RS20305, VIPARAN5034_RS22570, WP_005482527.1, WP_005461979.1, WP_005480776.1, VIPARAN5034_RS11245, WP_005477065.1, VIPARAN5034_RS11065, VIPARAN5034_RS06955, WP_005454895.1, WP_005482586.1, WP_005477400.1, VIPARAN5034_RS11875, WP_005483569.1, VIPARAN5034_RS13650, WP_005479913.1, VIPARAN5034_RS05915, WP_005456100.1, VIPARAN5034_RS14755, WP_005462468.1, VIPARAN5034_RS06855, WP_005483247.1, WP_005478394.1, VIPARAN5034_RS22965, VIPARAN5034_RS23705, VIPARAN5034_RS19900, WP_021450939.1, WP_005381738.1, WP_005490196.1, VIPARAN5034_RS12900

Subsystem: Miscellaneous